Organism: Haemophilus parainfluenzae T3T1
Category: Metabolite Pathway / Metabolic
Propagated by homology from SMP0002051

Description
L-Carnitine can stimulate anaerobic growth of E.coli when exogenous electron acceptors (i.e. nitrate, etc.) are absent. During anaerobic growth, E.coli can reduce L-carnitine to γ-butyrobetaine by CoA-linked intermediates when carbon and nitrogen are present in the system. Therefore, L-carnitine may act as external electron acceptor for anaerobic growth as well as generation of an osmoprotectant for cell.

Pathway: L-Carnitine Degradation I (SMP0469299)